tropane alkaloids biosynthesis in an organism or community that the file does not name
Subsystem of filtered-Reactions.tbl (DriesClose/Validation-PaRMMoSaHN), a genome-scale metabolic model of an organism or community that the file does not name. It holds 4 reactions and 3 genes.

1. L-arogenate:2-oxoglutarate aminotransferase, EC 2.6.1.78
   Oxaloacetate + Pretyrosine ⇌ L-Aspartate + Prephenate  (cytosol)
   Genes: MAHDIM_00625 or MAHDIM_10410

2. L-Phenylalanine:2-oxoglutarate aminotransferase, EC 2.6.1.1, 2.6.1.57, 2.6.1.27
   2-Oxoglutarate + L-Phenylalanine ⇌ L-Glutamate + Phenylpyruvate  (cytosol)
   Genes: MAHDIM_00625 or MAHDIM_01400 or MAHDIM_10410

3. L-Tyrosine:2-oxoglutarate aminotransferase, EC 2.6.1.1
   2-Oxoglutarate + L-Tyrosine ⇌ L-Glutamate + p-hydroxyphenylpyruvate  (cytosol)
   Genes: MAHDIM_00625 or MAHDIM_01400 or MAHDIM_10410

4. 2-keto-4-methylthiobutyrate transamination, EC 2.6.1.57
   L-Glutamate + 4-methylthio 2-oxobutyrate ⇌ 2-Oxoglutarate + L-Methionine  (cytosol)
   Genes: MAHDIM_10410

Genes: MAHDIM_00625, MAHDIM_01400, MAHDIM_10410